One subsystem of 1825069.0 (lanl/friendlyNets), a genome-scale metabolic model of Streptococcus marmotae: 5 reactions and 5 genes.
The model file names no subsystems; reactions are grouped by the subsystem or pathway that their identifiers have in BiGG, VMH, KEGG or MetaCyc, so a group may be only a fragment of its pathway.

- Oxaloacetate + Phosphate + H+ <-> H2O + CO2 + Phosphoenolpyruvate in the cytosol. phosphate:oxaloacetate carboxy-lyase (adding phosphate;phosphoenolpyruvate-forming) (EC 4.1.1.31), encoded by WP_067089189.1.
- L-Lactaldehyde + H2O + NAD <-> NADH + 2 H+ + L-Lactate in the cytosol. (S)-lactaldehyde:NAD+ oxidoreductase (EC 1.2.1.-, 1.2.1.21, 1.2.1.22), encoded by WP_067090492.1.
- H2O + Acetylphosphate -> Phosphate + Acetate + H+ in the cytosol. Acetyl phosphate phosphohydrolase (EC 3.6.1.7), encoded by WP_067086312.1.
- Acetyl-CoA + Formate -> CoA + Pyruvate in the cytosol. Acetyl-CoA:formate C-acetyltransferase (EC 2.3.1.54), encoded by WP_067087906.1.
- (R)-S-Lactoylglutathione <-> 2-Oxopropanal + GSH in the cytosol. (R)-S-Lactoylglutathione methylglyoxal-lyase (isomerizing) (EC 4.4.1.5), encoded by WP_067086165.1.

Subsystem: Pyruvate metabolism